Glycerophospholipid Metabolism in Escherichia coli (genome 562.28203) (part 1 of 2)
Subsystem of BiGGr 562_28203, a genome-scale metabolic model of Escherichia coli (genome 562.28203). It holds 246 reactions and 25 genes.
The model file names no subsystems; reactions are grouped by the subsystem or pathway that their identifiers have in BiGG, VMH, KEGG or MetaCyc, so a group may be only a fragment of its pathway.

- choline alfoscerate + H2O → choline + sn-glycerol 3-phosphate(2-) + hydron in the cytosol. Glycerophosphodiester phosphodiesterase (Glycerophosphocholine) (EC 3.1.4.2, 3.1.4.46), encoded by KMDMHLFH_03699. Rhea 16061.
- CDP-1,2-dioctadecanoylglycerol + sn-glycerol 3-phosphate(2-) → Phosphatidylglycerophosphate (dioctadecanoyl, n-C18:0) + cytidine 5'-monophosphate(2-) + hydron in the cytosol. Phosphatidylglycerol synthase (n-C18:0), encoded by KMDMHLFH_01930.
- Phosphatidylglycerophosphate (dioctadecanoyl, n-C18:0) + H2O → Phosphatidylglycerol (dioctadecanoyl, n-C18:0) + phosphate in the cytosol. Phosphatidylglycerol phosphate phosphatase (n-C18:0), encoded by KMDMHLFH_00460 or KMDMHLFH_01394.
- 2-Acyl-sn-glycero-3-phosphoglycerol (n-C18:0) + Phosphatidylglycerol (dioctadecanoyl, n-C18:0) → Acyl phosphatidylglycerol (n-C18:0) + sn-glycero-3-phosphoglycerol(1-) in the cytosol. Lysophospholipase L2 (acyltransferase, 2-acyl-glycerophosphoglycerol, n-C18:0), encoded by KMDMHLFH_04089.
- sn-glycero-3-phosphoglycerol(1-) + H2O → sn-glycerol 3-phosphate(2-) + glycerol + hydron in the cytosol. Glycerophosphodiester phosphodiesterase (Glycerophosphoglycerol) (EC 3.1.4.46), encoded by KMDMHLFH_03699. Rhea 29907.
- Cis-tetradec-7-enoyl-[acyl-carrier protein] (n-C14:1) + sn-glycerol 3-phosphate(2-) → 1-tetradec-7-enoyl-sn-glycerol 3-phosphate + Acyl carrier protein in the cytosol. Glycerol-3-phosphate acyltransferase (C14:1), encoded by KMDMHLFH_01163 and KMDMHLFH_04343.
- 1-tetradec-7-enoyl-sn-glycerol 3-phosphate + Cis-tetradec-7-enoyl-[acyl-carrier protein] (n-C14:1) → Acyl carrier protein + 1,2-ditetradec-7-enoyl-sn-glycerol 3-phosphate in the cytosol. 1-tetradec-7-enoyl-sn-glycerol 3-phosphate O-acyltransferase (n-C14:1), encoded by KMDMHLFH_03248.
- 1,2-ditetradec-7-enoyl-sn-glycerol 3-phosphate + CTP(4-) + hydron → CDP-1,2-ditetradec-7-enoylglycerol + diphosphate(3-) in the cytosol. CDP-diacylglycerol synthetase (n-C14:1), encoded by KMDMHLFH_00186.
- CDP-1,2-ditetradec-7-enoylglycerol + H2O → 1,2-ditetradec-7-enoyl-sn-glycerol 3-phosphate + cytidine 5'-monophosphate(2-) + 2 hydron in the cytosol. CDP-Diacylglycerol pyrophostatase (n-C14:1), encoded by KMDMHLFH_04200.
- 1,2-ditetradec-7-enoyl-sn-glycerol 3-phosphate + H2O → 1,2-di-(7Z-tetradecenoyl)-sn-glycerol + phosphate in the cytosol. Phosphatidate phosphatase (n-C14:1), encoded by KMDMHLFH_01394.
- 1,2-di-(7Z-tetradecenoyl)-sn-glycerol + ATP(4-) → 1,2-ditetradec-7-enoyl-sn-glycerol 3-phosphate + ADP(3-) + hydron in the cytosol. Diacylglycerol kinase (n-C14:1), encoded by KMDMHLFH_04344.
- CTP(4-) + hydron + 1,2-dihexadecanoyl-sn-glycerol-3-phosphate(2-) → CDP-dipalmitoyl-sn-glycerol(2-) + diphosphate(3-) in the cytosol. CDP-diacylglycerol synthetase (n-C16:0) (EC 2.7.7.41), encoded by KMDMHLFH_00186.
- CDP-dipalmitoyl-sn-glycerol(2-) + H2O → cytidine 5'-monophosphate(2-) + 2 hydron + 1,2-dihexadecanoyl-sn-glycerol-3-phosphate(2-) in the cytosol. CDP-Diacylglycerol pyrophostatase (n-C16:0) (EC 3.6.1.26), encoded by KMDMHLFH_04200.
- 1,2-dihexadec-9-enoyl-sn-glycerol 3-phosphate + CTP(4-) + hydron → CDP-1,2-dihexadec-9-enoylglycerol + diphosphate(3-) in the cytosol. CDP-diacylglycerol synthetase (n-C16:1), encoded by KMDMHLFH_00186.
- CDP-1,2-dihexadec-9-enoylglycerol + H2O → 1,2-dihexadec-9-enoyl-sn-glycerol 3-phosphate + cytidine 5'-monophosphate(2-) + 2 hydron in the cytosol. CDP-Diacylglycerol pyrophostatase (n-C16:1), encoded by KMDMHLFH_04200.
- 1,2-dihexadec-9-enoyl-sn-glycerol 3-phosphate + H2O → 1,2-di-palmitoleoyl-2-sn-glycerol + phosphate in the cytosol. Phosphatidate phosphatase (n-C16:1), encoded by KMDMHLFH_01394.
- 1,2-di-palmitoleoyl-2-sn-glycerol + ATP(4-) → 1,2-dihexadec-9-enoyl-sn-glycerol 3-phosphate + ADP(3-) + hydron in the cytosol. Diacylglycerol kinase (n-C16:1), encoded by KMDMHLFH_04344.
- 1,2-dioctadec-11-enoyl-sn-glycerol 3-phosphate + CTP(4-) + hydron → CDP-1,2-dioctadec-11-enoylglycerol + diphosphate(3-) in the cytosol. CDP-diacylglycerol synthetase (n-C18:1), encoded by KMDMHLFH_00186.
- CDP-1,2-dioctadec-11-enoylglycerol + H2O → 1,2-dioctadec-11-enoyl-sn-glycerol 3-phosphate + cytidine 5'-monophosphate(2-) + 2 hydron in the cytosol. CDP-Diacylglycerol pyrophostatase (n-C18:1), encoded by KMDMHLFH_04200.
- 1,2-dioctadec-11-enoyl-sn-glycerol 3-phosphate + H2O → 1,2-di-[(11Z)-octadecenoyl]glycerol + phosphate in the cytosol. Phosphatidate phosphatase (n-C18:1), encoded by KMDMHLFH_01394.
- 1,2-di-[(11Z)-octadecenoyl]glycerol + ATP(4-) → 1,2-dioctadec-11-enoyl-sn-glycerol 3-phosphate + ADP(3-) + hydron in the cytosol. Diacylglycerol kinase (n-C18:1), encoded by KMDMHLFH_04344.
- CTP(4-) + hydron + 1,2-dimyrsitoylphosphatidate(2-) → CDP-1,2-ditetradecanoylglycerol + diphosphate(3-) in the cytosol. CDP-diacylglycerol synthetase (n-C14:0), encoded by KMDMHLFH_00186.
- CDP-1,2-ditetradecanoylglycerol + L-serine → Phosphatidylserine (ditetradecanoyl, n-C14:0) + cytidine 5'-monophosphate(2-) + hydron in the cytosol. Phosphatidylserine syntase (n-C14:0), encoded by KMDMHLFH_02690.
- Phosphatidylserine (ditetradecanoyl, n-C14:0) + hydron → Phosphatidylethanolamine (ditetradecanoyl, n-C14:0) + CO2 in the cytosol. Phosphatidylserine decarboxylase (n-C14:0), encoded by KMDMHLFH_04476.
- 1,2-dioctadecanoyl-sn-glycerol 3-phosphate + CTP(4-) + hydron → CDP-1,2-dioctadecanoylglycerol + diphosphate(3-) in the cytosol. CDP-diacylglycerol synthetase (n-C18:0), encoded by KMDMHLFH_00186.
- CDP-1,2-dioctadecanoylglycerol + L-serine → Phosphatidylserine (dioctadecanoyl, n-C18:0) + cytidine 5'-monophosphate(2-) + hydron in the cytosol. Phosphatidylserine syntase (n-C18:0), encoded by KMDMHLFH_02690.
- Phosphatidylserine (dioctadecanoyl, n-C18:0) + hydron → CO2 + 1,2-distearoylphosphatidylethanolamine zwitterion in the cytosol. Phosphatidylserine decarboxylase (n-C18:0), encoded by KMDMHLFH_04476.
- hydroxyacetone + hydron + NADH(2-) → (R)-propane-1,2-diol + NAD(1-) in the cytosol. aldose reductase (acetol), encoded by KMDMHLFH_04233.
- Phosphatidylserine (dihexadecanoyl, n-C16:0) + hydron → CO2 + 1,2-dihexadecanoyl-sn-glycero-3-phosphoethanolamine zwitterion in the cytosol. Phosphatidylserine decarboxylase (n-C16:0), encoded by KMDMHLFH_04476.
- Phosphatidylserine (dihexadec-9-enoyl, n-C16:1) + hydron → Phosphatidylethanolamine (dihexadec-9enoyl, n-C16:1) + CO2 in the cytosol. Phosphatidylserine decarboxylase (n-C16:1), encoded by KMDMHLFH_04476.
- Phosphatidylethanolamine (dihexadec-9enoyl, n-C16:1) + 2 (S)-S-adenosyl-L-methionine → Cyclopropane phosphatidylethanolamine (dihexadec-9,10-cyclo-anoyl, n-C16:0 cyclo) + 2 S-adenosyl-L-homocysteine zwitterion + 2 hydron in the cytosol. Cyclopropane fatty acid synthase (Phosphatidylethanolamine, n-C16:0), encoded by KMDMHLFH_01684.
- Phosphatidylserine (ditetradec-7-enoyl, n-C14:1) + hydron → Phosphatidylethanolamine (ditetradec-7-enoyl, n-C14:1) + CO2 in the cytosol. Phosphatidylserine decarboxylase (n-C14:1), encoded by KMDMHLFH_04476.
- Phosphatidylserine (didodecanoyl, n-C12:0) + hydron → Phosphatidylethanolamine (didodecanoyl, n-C12:0) + CO2 in the cytosol. Phosphatidylserine decarboxylase (n-C12:0), encoded by KMDMHLFH_04476.
- 1,2-didodecanoyl-sn-glycerol 3-phosphate + CTP(4-) + hydron → CDP-1,2-didodecanoylglycerol + diphosphate(3-) in the cytosol. CDP-diacylglycerol synthetase (n-C12:0), encoded by KMDMHLFH_01475.
- CDP-1,2-didodecanoylglycerol + sn-glycerol 3-phosphate(2-) → Phosphatidylglycerophosphate (didodecanoyl, n-C12:0) + cytidine 5'-monophosphate(2-) + hydron in the cytosol. Phosphatidylglycerol synthase (n-C12:0), encoded by KMDMHLFH_01930.
- Phosphatidylglycerophosphate (didodecanoyl, n-C12:0) + H2O → Phosphatidylglycerol (didodecanoyl, n-C12:0) + phosphate in the cytosol. Phosphatidylglycerol phosphate phosphatase (n-C14:0), encoded by KMDMHLFH_00460 or KMDMHLFH_01394.
- 2-Acyl-sn-glycero-3-phosphoglycerol (n-C12:0) + Phosphatidylglycerol (didodecanoyl, n-C12:0) → Acyl phosphatidylglycerol (n-C12:0) + sn-glycero-3-phosphoglycerol(1-) in the cytosol. Lysophospholipase L2 (acyltransferase, 2-acyl-glycerophosphoglycerol, n-C12:0), encoded by KMDMHLFH_04089.
- 2-Acyl-sn-glycero-3-phosphoethanolamine (n-C12:0) + Phosphatidylglycerol (didodecanoyl, n-C12:0) → Acyl phosphatidylglycerol (n-C12:0) + glycerophosphatidylethanolamine in the cytosol. Lysophospholipase L2 (acyltransferase, 2-acyl-glycerophosphoethanolamine, n-C12:0), encoded by KMDMHLFH_04089.
- glycerophosphatidylethanolamine + H2O → ethanolaminium(1+) + sn-glycerol 3-phosphate(2-) + hydron in the cytosol. Glycerophosphodiester phosphodiesterase (Glycerophosphoethanolamine) (EC 3.1.4.2, 3.1.4.46), encoded by KMDMHLFH_03699.
- Cis-octadec-11-enoyl-[acyl-carrier protein] (n-C18:1) + sn-glycerol 3-phosphate(2-) → 1-octadec-11-enoyl-sn-glycerol 3-phosphate + Acyl carrier protein in the cytosol. Glycerol-3-phosphate acyltransferase (C18:1), encoded by KMDMHLFH_01163 and KMDMHLFH_04343.
- 1-octadec-11-enoyl-sn-glycerol 3-phosphate + Cis-octadec-11-enoyl-[acyl-carrier protein] (n-C18:1) → Acyl carrier protein + 1,2-dioctadec-11-enoyl-sn-glycerol 3-phosphate in the cytosol. 1-octadec-7-enoyl-sn-glycerol 3-phosphate O-acyltransferase (n-C18:1), encoded by KMDMHLFH_03248.
- CDP-1,2-ditetradec-7-enoylglycerol + sn-glycerol 3-phosphate(2-) → Phosphatidylglycerophosphate (ditetradec-7-enoyl, n-C14:1) + cytidine 5'-monophosphate(2-) + hydron in the cytosol. Phosphatidylglycerol synthase (n-C14:1), encoded by KMDMHLFH_01930.
- Phosphatidylglycerophosphate (ditetradec-7-enoyl, n-C14:1) + H2O → Phosphatidylglycerol (ditetradec-7-enoyl, n-C14:1) + phosphate in the cytosol. Phosphatidylglycerol phosphate phosphatase (n-C14:1), encoded by KMDMHLFH_00460 or KMDMHLFH_01394.
- 2-Acyl-sn-glycero-3-phosphoglycerol (n-C14:1) + Phosphatidylglycerol (ditetradec-7-enoyl, n-C14:1) → Acyl phosphatidylglycerol (n-C14:1) + sn-glycero-3-phosphoglycerol(1-) in the cytosol. Lysophospholipase L2 (acyltransferase, 2-acyl-glycerophosphoglycerol, n-C14:1), encoded by KMDMHLFH_04089.
- 2-Acyl-sn-glycero-3-phosphoethanolamine (n-C14:1) + Phosphatidylglycerol (ditetradec-7-enoyl, n-C14:1) → Acyl phosphatidylglycerol (n-C14:1) + glycerophosphatidylethanolamine in the cytosol. Lysophospholipase L2 (acyltransferase, 2-acyl-glycerophosphoethanolamine, n-C14:1), encoded by KMDMHLFH_04089.
- Phosphatidylserine (dioctadec-11-enoyl, n-C18:1) + hydron → Phosphatidylethanolamine (dioctadec-11-enoyl, n-C18:1) + CO2 in the cytosol. Phosphatidylserine decarboxylase (n-C18:1), encoded by KMDMHLFH_04476.
- Phosphatidylethanolamine (dioctadec-11-enoyl, n-C18:1) + 2 (S)-S-adenosyl-L-methionine → Cyclopropane phosphatidylethanolamine (dioctadec-11,12-cyclo-anoyl, n-C18:0 cyclo) + 2 S-adenosyl-L-homocysteine zwitterion + 2 hydron in the cytosol. Cyclopropane fatty acid synthase (Phosphatidylethanolamine, n-C18:0), encoded by KMDMHLFH_01684.
- Myristoyl-ACP (n-C14:0ACP) + hydron + phosphate → Acyl carrier protein + Tetradecanoyl-phosphate (n-C14:0) in the cytosol. Acyl-(acyl carrier protein):phosphate acyltransferase (C14:0), encoded by KMDMHLFH_01163 and KMDMHLFH_01159.
- Tetradecanoyl-phosphate (n-C14:0) + sn-glycerol 3-phosphate(2-) → 1-tetradecanoyl-sn-glycerol 3-phosphate + hydron + phosphate in the cytosol. Acyl-phosphate:glycerol-3-phosphate acyltransferase (C14:0), encoded by KMDMHLFH_03303.
- 1-tetradecanoyl-sn-glycerol 3-phosphate + Myristoyl-ACP (n-C14:0ACP) → Acyl carrier protein + 1,2-dimyrsitoylphosphatidate(2-) in the cytosol. 1-tetradecanoyl-sn-glycerol 3-phosphate O-acyltransferase (n-C14:0), encoded by KMDMHLFH_03248.
- H2O + 1,2-dimyrsitoylphosphatidate(2-) → 1,2 ditetradecanoylglycerol + phosphate in the cytosol. Phosphatidate phosphatase (n-C14:0), encoded by KMDMHLFH_01394.
- 1,2 ditetradecanoylglycerol + ATP(4-) → ADP(3-) + hydron + 1,2-dimyrsitoylphosphatidate(2-) in the cytosol. diacylglycerol kinase (n-C14:0), encoded by KMDMHLFH_04344.
- Cis-tetradec-7-enoyl-[acyl-carrier protein] (n-C14:1) + hydron + phosphate → Acyl carrier protein + Tetradecanoyl-phosphate (n-C14:1) in the cytosol. Acyl-(acyl carrier protein):phosphate acyltransferase (C14:1), encoded by KMDMHLFH_01163 and KMDMHLFH_01159.
- Tetradecanoyl-phosphate (n-C14:1) + sn-glycerol 3-phosphate(2-) → 1-tetradec-7-enoyl-sn-glycerol 3-phosphate + hydron + phosphate in the cytosol. Acyl-phosphate:glycerol-3-phosphate acyltransferase (C14:1), encoded by KMDMHLFH_03303.
- Cis-hexadec-9-enoyl-[acyl-carrier protein] (n-C16:1) + hydron + phosphate → Acyl carrier protein + Hexadecanoyl-phosphate (n-C16:1) in the cytosol. Acyl-(acyl carrier protein):phosphate acyltransferase (C16:1), encoded by KMDMHLFH_01163 and KMDMHLFH_01159.
- Hexadecanoyl-phosphate (n-C16:1) + sn-glycerol 3-phosphate(2-) → 1-hexadec-9-enoyl-sn-glycerol 3-phosphate + hydron + phosphate in the cytosol. Acyl-phosphate:glycerol-3-phosphate acyltransferase (C16:1), encoded by KMDMHLFH_03303.
- 1-hexadec-9-enoyl-sn-glycerol 3-phosphate + Cis-hexadec-9-enoyl-[acyl-carrier protein] (n-C16:1) → Acyl carrier protein + 1,2-dihexadec-9-enoyl-sn-glycerol 3-phosphate in the cytosol. 1-hexadec-7-enoyl-sn-glycerol 3-phosphate O-acyltransferase (n-C16:1), encoded by KMDMHLFH_03248.
- Octadecanoyl-ACP (n-C18:0ACP) + hydron + phosphate → Acyl carrier protein + Octadecanoyl-phosphate (n-C18:0) in the cytosol. Acyl-(acyl carrier protein):phosphate acyltransferase (C18:0), encoded by KMDMHLFH_01163 and KMDMHLFH_01159.
- Octadecanoyl-phosphate (n-C18:0) + sn-glycerol 3-phosphate(2-) → 1-stearoyl-sn-glycero-3-phosphate(2-) + hydron + phosphate in the cytosol. Acyl-phosphate:glycerol-3-phosphate acyltransferase (C18:0), encoded by KMDMHLFH_03303.
- 1-stearoyl-sn-glycero-3-phosphate(2-) + Octadecanoyl-ACP (n-C18:0ACP) → Acyl carrier protein + 1,2-dioctadecanoyl-sn-glycerol 3-phosphate in the cytosol. 1-octadecanoyl-sn-glycerol 3-phosphate O-acyltransferase (n-C18:0), encoded by KMDMHLFH_03248.
- 1,2-dioctadecanoyl-sn-glycerol 3-phosphate + H2O → 1,2-dioctadecanoyl-sn-glycerol + phosphate in the cytosol. Phosphatidate phosphatase (n-C18:0), encoded by KMDMHLFH_01394.
- 1,2-dioctadecanoyl-sn-glycerol + ATP(4-) → 1,2-dioctadecanoyl-sn-glycerol 3-phosphate + ADP(3-) + hydron in the cytosol. Diacylglycerol kinase (n-C18:0), encoded by KMDMHLFH_04344.
- Dodecanoyl-ACP (n-C12:0ACP) + hydron + phosphate → Acyl carrier protein + Dodecanoly-phosphate (n-C12:0) in the cytosol. Acyl-(acyl carrier protein):phosphate acyltransferase (C12:0), encoded by KMDMHLFH_01163 and KMDMHLFH_01159.
- Dodecanoly-phosphate (n-C12:0) + sn-glycerol 3-phosphate(2-) → 1-lauroyl-sn-glycerol 3-phosphate(2-) + hydron + phosphate in the cytosol. Acyl-phosphate:glycerol-3-phosphate acyltransferase (C12:0), encoded by KMDMHLFH_03303.
- 1-lauroyl-sn-glycerol 3-phosphate(2-) + Dodecanoyl-ACP (n-C12:0ACP) → Acyl carrier protein + 1,2-didodecanoyl-sn-glycerol 3-phosphate in the cytosol. 1-tetradecanoyl-sn-glycerol 3-phosphate O-acyltransferase (n-C12:0), encoded by KMDMHLFH_03248.
- 1,2-didodecanoyl-sn-glycerol 3-phosphate + H2O → 1,2-dilauroyl-sn-glycerol + phosphate in the cytosol. Phosphatidate phosphatase (n-C12:0), encoded by KMDMHLFH_01394.
- 1,2-dilauroyl-sn-glycerol + ATP(4-) → 1,2-didodecanoyl-sn-glycerol 3-phosphate + ADP(3-) + hydron in the cytosol. Diacylglycerol kinase (n-C12:0), encoded by KMDMHLFH_04344.
- Palmitoyl-ACP (n-C16:0ACP) + hydron + phosphate → Acyl carrier protein + Hexadecanoyl-phosphate (n-C16:0) in the cytosol. Acyl-(acyl carrier protein):phosphate acyltransferase (C16:0), encoded by KMDMHLFH_01163 and KMDMHLFH_01159.
- Hexadecanoyl-phosphate (n-C16:0) + H2O → 2 hydron + hexadecanoate + phosphate in the cytosol. Acylphosphatase (C16:0), encoded by KMDMHLFH_01052.
- Cis-octadec-11-enoyl-[acyl-carrier protein] (n-C18:1) + hydron + phosphate → Acyl carrier protein + Octadecanoyl-phosphate (n-C18:1) in the cytosol. Acyl-(acyl carrier protein):phosphate acyltransferase (C18:1), encoded by KMDMHLFH_01163 and KMDMHLFH_01159.
- Octadecanoyl-phosphate (n-C18:1) + sn-glycerol 3-phosphate(2-) → 1-octadec-11-enoyl-sn-glycerol 3-phosphate + hydron + phosphate in the cytosol. Acyl-phosphate:glycerol-3-phosphate acyltransferase (C18:1), encoded by KMDMHLFH_03303.
- Octadecanoyl-phosphate (n-C18:1) + H2O → 2 hydron + oleate + phosphate in the cytosol. Acylphosphatase (C18:1), encoded by KMDMHLFH_01052.
- 2-Acyl-sn-glycero-3-phosphoglycerol (n-C18:1) + ATP(4-) + oleate → Phosphatidylglycerol (dioctadec-11-enoyl, n-C18:1) + adenosine 5'-monophosphate(2-) + diphosphate(3-) in the cytosol. 2-acyl-glycerophospho-glycerol acyltransferase (n-C18:1), encoded by KMDMHLFH_02955.
- 2-Acyl-sn-glycero-3-phosphoglycerol (n-C18:1) + Phosphatidylglycerol (dioctadec-11-enoyl, n-C18:1) → Acyl phosphatidylglycerol (n-C18:1) + sn-glycero-3-phosphoglycerol(1-) in the cytosol. Lysophospholipase L2 (acyltransferase, 2-acyl-glycerophosphoglycerol, n-C18:1), encoded by KMDMHLFH_04089.
- 2-Acyl-sn-glycero-3-phosphoethanolamine (n-C18:1) + Phosphatidylglycerol (dioctadec-11-enoyl, n-C18:1) → Acyl phosphatidylglycerol (n-C18:1) + glycerophosphatidylethanolamine in the cytosol. Lysophospholipase L2 (acyltransferase, 2-acyl-glycerophosphoethanolamine, n-C18:1), encoded by KMDMHLFH_04089.
- Phosphatidylglycerol (dioctadec-11-enoyl, n-C18:1) + 2 (S)-S-adenosyl-L-methionine → Cyclopropane phosphatidylglycerol (dioctadec-11,12-cyclo-anoyl, n-C18:0 cyclo) + 2 S-adenosyl-L-homocysteine zwitterion + 2 hydron in the cytosol. Cyclopropane fatty acid synthase (Phosphatidylglycerol, n-C18:0), encoded by KMDMHLFH_01684.
- 2-Acyl-sn-glycero-3-phosphoethanolamine (n-C18:1) + ATP(4-) + oleate → Phosphatidylethanolamine (dioctadec-11-enoyl, n-C18:1) + adenosine 5'-monophosphate(2-) + diphosphate(3-) in the cytosol. 2-acyl-glycerophospho-ethanolamine acyltransferase (n-C18:1), encoded by KMDMHLFH_02955.
- 2-hexadecanoyl-sn-glycero-3-phosphoethanolamine zwitterion + ATP(4-) + hexadecanoate → adenosine 5'-monophosphate(2-) + 1,2-dihexadecanoyl-sn-glycero-3-phosphoethanolamine zwitterion + diphosphate(3-) in the cytosol. 2-acyl-glycerophospho-ethanolamine acyltransferase (n-C16:0) (EC 2.3.1.40), encoded by KMDMHLFH_02955.
- 2-Acyl-sn-glycero-3-phosphoglycerol (n-C16:0) + ATP(4-) + hexadecanoate → Phosphatidylglycerol (dihexadecanoyl, n-C16:0) + adenosine 5'-monophosphate(2-) + diphosphate(3-) in the cytosol. 2-acyl-glycerophospho-glycerol acyltransferase (n-C16:0), encoded by KMDMHLFH_02955.
- 2-Acyl-sn-glycero-3-phosphoglycerol (n-C16:0) + Phosphatidylglycerol (dihexadecanoyl, n-C16:0) → Acyl phosphatidylglycerol (n-C16:0) + sn-glycero-3-phosphoglycerol(1-) in the cytosol. Lysophospholipase L2 (acyltransferase, 2-acyl-glycerophosphoglycerol, n-C16:0), encoded by KMDMHLFH_04089.
- 2-hexadecanoyl-sn-glycero-3-phosphoethanolamine zwitterion + Phosphatidylglycerol (dihexadecanoyl, n-C16:0) → Acyl phosphatidylglycerol (n-C16:0) + glycerophosphatidylethanolamine in the cytosol. Lysophospholipase L2 (acyltransferase, 2-acyl-glycerophosphoethanolamine, n-C16:0), encoded by KMDMHLFH_04089.
- Hexadecanoyl-phosphate (n-C16:0) + sn-glycerol 3-phosphate(2-) → 1-palmitoyl-sn-glycerol 3-phosphate(2-) + hydron + phosphate in the cytosol. Acyl-phosphate:glycerol-3-phosphate acyltransferase (C16:0), encoded by KMDMHLFH_03303.
- 1-palmitoyl-sn-glycerol 3-phosphate(2-) + Palmitoyl-ACP (n-C16:0ACP) → Acyl carrier protein + 1,2-dihexadecanoyl-sn-glycerol-3-phosphate(2-) in the cytosol. 1-hexadecanoyl-sn-glycerol 3-phosphate O-acyltransferase (n-C16:0), encoded by KMDMHLFH_03248.
- H2O + 1,2-dihexadecanoyl-sn-glycerol-3-phosphate(2-) → 1,2-dipalmitoyl-sn-glycerol + phosphate in the cytosol. Phosphatidate phosphatase (n-C16:0) (EC 3.1.3.4), encoded by KMDMHLFH_01394. Rhea 43236.
- 1,2-dipalmitoyl-sn-glycerol + ATP(4-) → ADP(3-) + hydron + 1,2-dihexadecanoyl-sn-glycerol-3-phosphate(2-) in the cytosol. diacylglycerol kinase (n-C16:0) (EC 2.7.1.107), encoded by KMDMHLFH_04344. Rhea 63324.
- Dodecanoly-phosphate (n-C12:0) + H2O → dodecanoate + 2 hydron + phosphate in the cytosol. Acylphosphatase (C12:0), encoded by KMDMHLFH_01052.
- 2-Acyl-sn-glycero-3-phosphoethanolamine (n-C12:0) + ATP(4-) + dodecanoate → Phosphatidylethanolamine (didodecanoyl, n-C12:0) + adenosine 5'-monophosphate(2-) + diphosphate(3-) in the cytosol. 2-acyl-glycerophospho-ethanolamine acyltransferase (n-C12:0), encoded by KMDMHLFH_02955.
- 2-Acyl-sn-glycero-3-phosphoglycerol (n-C12:0) + ATP(4-) + dodecanoate → Phosphatidylglycerol (didodecanoyl, n-C12:0) + adenosine 5'-monophosphate(2-) + diphosphate(3-) in the cytosol. 2-acyl-glycerophospho-glycerol acyltransferase (n-C12:0), encoded by KMDMHLFH_02955.
- Octadecanoyl-phosphate (n-C18:0) + H2O → 2 hydron + octadecanoate + phosphate in the cytosol. Acylphosphatase (C18:0), encoded by KMDMHLFH_01052.
- 2-Acyl-sn-glycero-3-phosphoglycerol (n-C18:0) + ATP(4-) + octadecanoate → Phosphatidylglycerol (dioctadecanoyl, n-C18:0) + adenosine 5'-monophosphate(2-) + diphosphate(3-) in the cytosol. 2-acyl-glycerophospho-glycerol acyltransferase (n-C18:0), encoded by KMDMHLFH_02955.
- 2-octadecanoyl-sn-glycero-3-phosphoethanolamine + Phosphatidylglycerol (dioctadecanoyl, n-C18:0) → Acyl phosphatidylglycerol (n-C18:0) + glycerophosphatidylethanolamine in the cytosol. Lysophospholipase L2 (acyltransferase, 2-acyl-glycerophosphoethanolamine, n-C18:0), encoded by KMDMHLFH_04089.
- 2-octadecanoyl-sn-glycero-3-phosphoethanolamine + ATP(4-) + octadecanoate → adenosine 5'-monophosphate(2-) + 1,2-distearoylphosphatidylethanolamine zwitterion + diphosphate(3-) in the cytosol. 2-acyl-glycerophospho-ethanolamine acyltransferase (n-C18:0) (EC 2.3.1.40), encoded by KMDMHLFH_02955.
- Hexadecanoyl-phosphate (n-C16:1) + H2O → 2 hydron + palmitoleate + phosphate in the cytosol. Acylphosphatase (C16:1), encoded by KMDMHLFH_01052.
- 2-Acyl-sn-glycero-3-phosphoethanolamine (n-C16:1) + ATP(4-) + palmitoleate → Phosphatidylethanolamine (dihexadec-9enoyl, n-C16:1) + adenosine 5'-monophosphate(2-) + diphosphate(3-) in the cytosol. 2-acyl-glycerophospho-ethanolamine acyltransferase (n-C16:1), encoded by KMDMHLFH_02955.
- 2-Acyl-sn-glycero-3-phosphoglycerol (n-C16:1) + ATP(4-) + palmitoleate → Phosphatidylglycerol (dihexadec-9-enoyl, n-C16:1) + adenosine 5'-monophosphate(2-) + diphosphate(3-) in the cytosol. 2-acyl-glycerophospho-glycerol acyltransferase (n-C16:1), encoded by KMDMHLFH_02955.
- 2-Acyl-sn-glycero-3-phosphoglycerol (n-C16:1) + Phosphatidylglycerol (dihexadec-9-enoyl, n-C16:1) → Acyl phosphatidylglycerol (n-C16:1) + sn-glycero-3-phosphoglycerol(1-) in the cytosol. Lysophospholipase L2 (acyltransferase, 2-acyl-glycerophosphoglycerol, n-C16:1), encoded by KMDMHLFH_04089.
- Phosphatidylglycerol (dihexadec-9-enoyl, n-C16:1) + 2 (S)-S-adenosyl-L-methionine → Cyclopropane phosphatidylglycerol (dihexadec-9,10-cyclo-anoyl, n-C16:0 cyclo) + 2 S-adenosyl-L-homocysteine zwitterion + 2 hydron in the cytosol. Cyclopropane fatty acid synthase (Phosphatidylglycerol, n-C16:0), encoded by KMDMHLFH_01684.
- 2-Acyl-sn-glycero-3-phosphoethanolamine (n-C16:1) + Phosphatidylglycerol (dihexadec-9-enoyl, n-C16:1) → Acyl phosphatidylglycerol (n-C16:1) + glycerophosphatidylethanolamine in the cytosol. Lysophospholipase L2 (acyltransferase, 2-acyl-glycerophosphoethanolamine, n-C16:1), encoded by KMDMHLFH_04089.
- Tetradecanoyl-phosphate (n-C14:1) + H2O → 2 hydron + phosphate + myristoleate in the cytosol. Acylphosphatase (C14:1), encoded by KMDMHLFH_01052.
- 2-Acyl-sn-glycero-3-phosphoethanolamine (n-C14:1) + ATP(4-) + myristoleate → Phosphatidylethanolamine (ditetradec-7-enoyl, n-C14:1) + adenosine 5'-monophosphate(2-) + diphosphate(3-) in the cytosol. 2-acyl-glycerophospho-ethanolamine acyltransferase (n-C14:1), encoded by KMDMHLFH_02955.
- 2-Acyl-sn-glycero-3-phosphoglycerol (n-C14:1) + ATP(4-) + myristoleate → Phosphatidylglycerol (ditetradec-7-enoyl, n-C14:1) + adenosine 5'-monophosphate(2-) + diphosphate(3-) in the cytosol. 2-acyl-glycerophospho-glycerol acyltransferase (n-C14:1), encoded by KMDMHLFH_02955.
- Tetradecanoyl-phosphate (n-C14:0) + H2O → 2 hydron + phosphate + tetradecanoate in the cytosol. Acylphosphatase (C14:0), encoded by KMDMHLFH_01052.
- PE(0:0/14:0) + ATP(4-) + tetradecanoate → Phosphatidylethanolamine (ditetradecanoyl, n-C14:0) + adenosine 5'-monophosphate(2-) + diphosphate(3-) in the cytosol. 2-acyl-glycerophospho-ethanolamine acyltransferase (n-C14:0), encoded by KMDMHLFH_02955.
- 2-Acyl-sn-glycero-3-phosphoglycerol (n-C14:0) + ATP(4-) + tetradecanoate → Phosphatidylglycerol (ditetradecanoyl, n-C14:0) + adenosine 5'-monophosphate(2-) + diphosphate(3-) in the cytosol. 2-acyl-glycerophospho-glycerol acyltransferase (n-C14:0), encoded by KMDMHLFH_02955.
- 2-Acyl-sn-glycero-3-phosphoglycerol (n-C14:0) + Phosphatidylglycerol (ditetradecanoyl, n-C14:0) → Acyl phosphatidylglycerol (n-C14:0) + sn-glycero-3-phosphoglycerol(1-) in the cytosol. Lysophospholipase L2 (acyltransferase, 2-acyl-glycerophosphoglycerol, n-C14:0), encoded by KMDMHLFH_04089.
- PE(0:0/14:0) + Phosphatidylglycerol (ditetradecanoyl, n-C14:0) → Acyl phosphatidylglycerol (n-C14:0) + glycerophosphatidylethanolamine in the cytosol. Lysophospholipase L2 (acyltransferase, 2-acyl-glycerophosphoethanolamine, n-C14:0), encoded by KMDMHLFH_04089.
- Myristoyl-ACP (n-C14:0ACP) + sn-glycerol 3-phosphate(2-) → 1-tetradecanoyl-sn-glycerol 3-phosphate + Acyl carrier protein in the cytosol. Glycerol-3-phosphate acyltransferase (C14:0), encoded by KMDMHLFH_01163 and KMDMHLFH_04343.
- Palmitoyl-ACP (n-C16:0ACP) + sn-glycerol 3-phosphate(2-) → 1-palmitoyl-sn-glycerol 3-phosphate(2-) + Acyl carrier protein in the cytosol. Glycerol-3-phosphate acyltransferase (C16:0), encoded by KMDMHLFH_01163 and KMDMHLFH_04343.
- Cis-hexadec-9-enoyl-[acyl-carrier protein] (n-C16:1) + sn-glycerol 3-phosphate(2-) → 1-hexadec-9-enoyl-sn-glycerol 3-phosphate + Acyl carrier protein in the cytosol. Glycerol-3-phosphate acyltransferase (C16:1), encoded by KMDMHLFH_01163 and KMDMHLFH_04343.
- CDP-dipalmitoyl-sn-glycerol(2-) + sn-glycerol 3-phosphate(2-) → Phosphatidylglycerophosphate (dihexadecanoyl, n-C16:0) + cytidine 5'-monophosphate(2-) + hydron in the cytosol. Phosphatidylglycerol synthase (n-C16:0), encoded by KMDMHLFH_01930.
- Phosphatidylglycerophosphate (dihexadecanoyl, n-C16:0) + H2O → Phosphatidylglycerol (dihexadecanoyl, n-C16:0) + phosphate in the cytosol. Phosphatidylglycerol phosphate phosphatase (n-C16:0), encoded by KMDMHLFH_00460 or KMDMHLFH_01394.
- CDP-1,2-dihexadec-9-enoylglycerol + sn-glycerol 3-phosphate(2-) → Phosphatidylglycerophosphate (dihexadec-9-enoyl, n-C16:1) + cytidine 5'-monophosphate(2-) + hydron in the cytosol. Phosphatidylglycerol synthase (n-C16:1), encoded by KMDMHLFH_01930.
- Phosphatidylglycerophosphate (dihexadec-9-enoyl, n-C16:1) + H2O → Phosphatidylglycerol (dihexadec-9-enoyl, n-C16:1) + phosphate in the cytosol. Phosphatidylglycerol phosphate phosphatase (n-C16:1), encoded by KMDMHLFH_00460 or KMDMHLFH_01394.
- CDP-1,2-ditetradecanoylglycerol + sn-glycerol 3-phosphate(2-) → Phosphatidylglycerophosphate (ditetradecanoyl, n-C14:0) + cytidine 5'-monophosphate(2-) + hydron in the cytosol. Phosphatidylglycerol synthase (n-C14:0), encoded by KMDMHLFH_01930.
- Phosphatidylglycerophosphate (ditetradecanoyl, n-C14:0) + H2O → Phosphatidylglycerol (ditetradecanoyl, n-C14:0) + phosphate in the cytosol. Phosphatidylglycerol phosphate phosphatase (n-C14:0), encoded by KMDMHLFH_00460 or KMDMHLFH_01394.
- CDP-1,2-dioctadec-11-enoylglycerol + sn-glycerol 3-phosphate(2-) → Phosphatidylglycerophosphate (dioctadec-11-enoyl, n-C18:1) + cytidine 5'-monophosphate(2-) + hydron in the cytosol. Phosphatidylglycerol synthase (n-C18:1), encoded by KMDMHLFH_01930.
- Phosphatidylglycerophosphate (dioctadec-11-enoyl, n-C18:1) + H2O → Phosphatidylglycerol (dioctadec-11-enoyl, n-C18:1) + phosphate in the cytosol. Phosphatidylglycerol phosphate phosphatase (n-C18:1), encoded by KMDMHLFH_01394 or KMDMHLFH_00460.
- Octadecanoyl-ACP (n-C18:0ACP) + sn-glycerol 3-phosphate(2-) → 1-stearoyl-sn-glycero-3-phosphate(2-) + Acyl carrier protein in the cytosol. Glycerol-3-phosphate acyltransferase (C18:0), encoded by KMDMHLFH_01163 and KMDMHLFH_04343.
- Dodecanoyl-ACP (n-C12:0ACP) + sn-glycerol 3-phosphate(2-) → 1-lauroyl-sn-glycerol 3-phosphate(2-) + Acyl carrier protein in the cytosol. Glycerol-3-phosphate acyltransferase (C12:0), encoded by KMDMHLFH_01163 and KMDMHLFH_04343.
- CDP-1,2-didodecanoylglycerol + H2O → 1,2-didodecanoyl-sn-glycerol 3-phosphate + cytidine 5'-monophosphate(2-) + 2 hydron in the cytosol. CDP-Diacylglycerol pyrophostatase (n-C12:0), encoded by KMDMHLFH_04200.
- CDP-1,2-didodecanoylglycerol + L-serine → Phosphatidylserine (didodecanoyl, n-C12:0) + cytidine 5'-monophosphate(2-) + hydron in the cytosol. Phosphatidylserine syntase (n-C12:0), encoded by KMDMHLFH_02690.